One subsystem of Generic genome-scale metabolic model of Homo sapiens (QuantitativeBiology/ai-hackathon-humangem), a genome-scale metabolic model of Homo sapiens: 81 reactions and 104 genes.

reaction | equation | compartment | EC | gene rule | PMID
thioredoxin-disulfide reductase (NADPH) (ubiquinone) | H+ + NADPH + ubiquinone → NADP+ + ubiquinol | cytosol | 1.8.1.9 | CBR1 or NQO1 | 12435734, 7005231, 8577704, 8999974, 16569397
NAD(P)H quinone dehydrogenase (ubiquinone) | H+ + NADH + ubiquinone → NAD+ + ubiquinol | cytosol | 1.8.1.9 | NQO1 | 12435734, 8577704, 8999974, 9271353
stearoyl-CoA desaturase (ferrocytochrome B5) | 2 ferrocytochrome B5 + 2 H+ + O2 + palmitoyl-CoA → 2 ferricytochrome B5 + 2 H2O + palmitoleoyl-CoA | cytosol | 1.14.19.1 | SCD or SCD5 | 15907797, 17530838, 18286258
stearoyl-CoA desaturase (ferrocytochrome B5) | 2 ferrocytochrome B5 + 2 H+ + O2 + stearoyl-CoA → 2 ferricytochrome B5 + 2 H2O + oleoyl-CoA | cytosol | 1.14.19.1 | SCD or SCD5 | 15907797, 17530838, 18286258
alkaline phosphatase, biomineralization associated | 6-[(1S,2R)-1,2-dihydroxy-3-triphosphooxypropyl]-7,8-dihydropterin + 3 H2O ⇌ dihydroneopterin + 2 H+ + 3 Pi | extracellular | 3.1.3.1 | ALPL | 1730777
3, 4-Dihydroxymandelaldehyde:NAD+ Oxidoreductase Tyrosine Metabolism | 3,4-dihydroxymandelaldehyde + H2O + NAD+ ⇌ 3,4-dihydroxymandelate + 2 H+ + NADH | mitochondria | 1.2.1.5 | ALDH3B1 or ALDH3A1 or ALDH3B2 or ALDH1A3 | 10424772, 11958479, 3466164
3, 4-Dihydroxymandelaldehyde:NADP+ Oxidoreductase Tyrosine Metabolism | 3,4-dihydroxymandelaldehyde + H2O + NADP+ → 3,4-dihydroxymandelate + 2 H+ + NADPH | mitochondria | 1.2.1.5 | ALDH3B1 or ALDH3A1 or ALDH3B2 | 11790142, 12604221
3-Methoxy-4-Hydroxyphenylacetaldehyde:NAD+ Oxidoreductase Tyrosine Metabolism | 3-methoxy-4-hydroxyphenylacetaldehyde + H2O + NAD+ ⇌ 2 H+ + homovanillate + NADH | mitochondria | 1.2.1.5 | ALDH3B1 or ALDH3A1 or ALDH3B2 or ALDH1A3 | 17379813, 18621017
3-Methoxy-4-Hydroxyphenylacetaldehyde:NADP+ Oxidoreductase Tyrosine Metabolism | 3-methoxy-4-hydroxyphenylacetaldehyde + H2O + NADP+ → 2 H+ + homovanillate + NADPH | mitochondria | 1.2.1.5 | ALDH3B1 or ALDH3A1 or ALDH3B2 | 1898068
3-Methoxy-4-Hydroxyphenylglycolaldehyde:NAD+ Oxidoreductase Tyrosine Metabolism | 3-methoxy-4-hydroxyphenylglycolaldehyde + H2O + NAD+ ⇌ 2 H+ + NADH + vanillylmandelate | mitochondria | 1.2.1.5 | ALDH3B1 or ALDH3A1 or ALDH3B2 or ALDH1A3 | 17379813, 18621017
3-Methoxy-4-Hydroxyphenylglycolaldehyde:NADP+ Oxidoreductase Tyrosine Metabolism | 3-methoxy-4-hydroxyphenylglycolaldehyde + H2O + NADP+ → 2 H+ + NADPH + vanillylmandelate | mitochondria | 1.2.1.5 | ALDH3B1 or ALDH3A1 or ALDH3B2 | 17379813, 18621017
Uroporphyrinogen I Carboxy-Lyase | 4 H+ + uroporphyrinogen I ⇌ 4 CO2 + coproporphyrinogen I | extracellular | 4.1.1.37 | UROD | 17360334
Sterol O-Acyltransferase | (2E)-hexadecenoyl-CoA + cholesterol → cholesterol-ester-palmn + CoA | endoplasmic reticulum | 2.3.1.26 | SOAT1 or SOAT2 | 2760547, 7822296, 9242919
Glycerol-3-Phosphate 1-O-Acyltransferase | (2E)-hexadecenoyl-CoA + sn-glycerol-3-phosphate → 1-acylglycerol-3P-palmn + CoA | cytosol | 2.3.1.15 | GPAT3 or GPAT4 | 12573444, 17170135, 17389595
galactosidase beta (GM1) | GM1 + H2O → galactose + GM2 | extracellular | 3.2.1.23 | GLB1 | 12133002, 4475632, 5810070
2-Deoxyuridine 5-Diphosphate:Oxidized-Thioredoxin 2-Oxidoreductase | dADP + H2O + oxidized thioredoxin → ADP + thioredoxin | mitochondria | 1.17.4.1 | (RRM2B and TXN2 and RRM1 and RRM2) or (RRM2B and TXN and RRM1 and RRM2) | 5553404, 5671058
2-Deoxyuridine 5-Diphosphate:Oxidized-Thioredoxin 2-Oxidoreductase | dGDP + H2O + oxidized thioredoxin → GDP + thioredoxin | mitochondria | 1.17.4.1 | (RRM2B and TXN2 and RRM1 and RRM2) or (RRM2B and TXN and RRM1 and RRM2) | 5553404, 5671058
long-chain-acyl-CoA dehydrogenase | gamma-linolenoyl-CoA + 4 H+ + 2 malonyl-CoA + 2 NADPH + 2 O2 → 4 CO2 + 2 CoA + dihomo-gamma-linolenoyl-CoA + 2 H2O + 2 NADP+ | endoplasmic reticulum | 2.3.1.86 | - | -
Dihydrolipoyl Dehydrogenase | H+ + H2O2 + thiocyanate ⇌ H2O + hypothiocyanite | extracellular | 1.8.1.4 | LPO | 11013238, 9665099
Dihydrolipoyl Dehydrogenase | H+ + H2O2 + thiocyanate ⇌ H2O + hypothiocyanite | lysosome | 1.8.1.4 | MPO or PRDX6 | 11013238, 9665099
angiotensin I converting enzyme (beta-casomorphin) | beta-casomorphin + H2O ⇌ beta-casomorphin (1-6) + isoleucine | extracellular | 3.4.17.23 | ACE2 | 10969042, 11815627
angiotensin I converting enzyme (neocasomorphin) | H2O + neocasomorphin ⇌ isoleucine + neocasomorphin (1-5) | extracellular | 3.1.6.2 | ACE2 | 10969042, 11815627
angiotensin I converting enzyme (apelin-13) | apelin-13 + H2O ⇌ apelin-(1-12) + phenylalanine | extracellular | 3.4.17.23 | ACE2 | 10969042, 11384769, 11815627
Chymase | 2 H2O + kinetensin ⇌ kinetensin 1-7 + leucine + phenylalanine | extracellular | 3.4.21.39 | CMA1 | 1800960
Carboxypeptidase A | H2O + kinetensin ⇌ kinetensin 1-8 + leucine | extracellular | 3.4.17.1 | CPA1 or CPA2 or CPA5 or CPA6 | 1800960
Carboxypeptidase A | H2O + neuromedin N ⇌ leucine + neuromedin N(1-4) | extracellular | 3.4.17.1 | CPA1 or CPA2 or CPA5 or CPA6 | 1309362
Peroxidase | 3 H2O2 + 2 cyanosulfurous acid anion → 6 H+ + 2 H2O + 2 sulfite + 2 Cyanate | cytosol | 1.11.1.7 | TPO or PRDX6 | 11013238
Peroxidase | 3 H2O2 + 2 cyanosulfurous acid anion → 6 H+ + 2 H2O + 2 sulfite + 2 Cyanate | extracellular | 1.11.1.7 | LPO | 11013238
Peroxidase | 3 H2O2 + 2 cyanosulfurous acid anion → 6 H+ + 2 H2O + 2 sulfite + 2 Cyanate | lysosome | 1.11.1.7 | MPO or PRDX6 | 11013238
Peroxidase | 3 H2O2 + 2 cyanosulfurous acid anion → 6 H+ + 2 H2O + 2 sulfite + 2 Cyanate | nucleus | 1.11.1.7 | MPO | 11013238
Neurolysin | H2O + neurotensin ⇌ neurotensin 1-10 + neurotensin 11-13 | mitochondria | 3.4.24.16 | NLN | 11284698, 8869556, 9257187
Thimet Oligopeptidase | 2 H2O + Dynorphin B ⇌ dynorphin A-(1-5) + Dynorphin B (10-13) + Dynorphin B (6-9) | cytosol | 3.4.24.15 | - | 11284698, 8373360
2',3'-Cyclic-Nucleotide 3'-Phosphodiesterase | 2,3-cyclic-UMP + H2O ⇌ 3-UMP + H+ | extracellular | 3.1.4.37 | CNP | 12225906
Steroid 21-Monooxygenase | allopregnanolone + H+ + NADH + O2 → 21-hydroxyallopregnanolone + H2O + NAD+ | endoplasmic reticulum | 1.14.14.16 | CYP21A2 | 12376740
8-Dehydrocholesterol hydroxylation | H+ + NADH + O2 + 8-Dehydrocholesterol → H2O + NAD+ + 27Alpha-Hydroxy-8-Dehydrocholesterol | cytosol | - | - | 11254748, 12581873
cytochrome P450 (8-Dehydrocholesterol) | H+ + NADH + O2 + 8-Dehydrocholesterol → H2O + NAD+ + 27Alpha-Hydroxy-8-Dehydrocholesterol | mitochondria | 1.14.15.15 | CYP27A1 | 11254748, 12581873
Tripeptidyl-Peptidase I | H2O + neuromedin B ⇌ neuromedin B(1-3) + neuromedin B(4-10) | lysosome | 3.4.14.9 | TPP1 | 12038963
Glucuronosyltransferase | 3-carboxy-alpha-chromanol + UDP-glucuronate → alpha-CEHC-glucuronide + UDP | endoplasmic reticulum | 2.4.1.17 | UGT2B10 or UGT2B28 or UGT2B4 or UGT1A6 or UGT2B7 or UGT2B15 or UGT2B17 or UGT2B11 or UGT1A5 or UGT1A9 or UGT1A1 or UGT1A10 or UGT1A3 or UGT1A7 or UGT1A4 | 10191290
Glucuronosyltransferase | gamma-carboxyethyl-hydroxychroman + UDP-glucuronate → gamma-CEHC-glucuronide + UDP | endoplasmic reticulum | 2.4.1.17 | UGT2B10 or UGT2B28 or UGT2B4 or UGT1A6 or UGT2B7 or UGT2B15 or UGT2B17 or UGT2B11 or UGT1A5 or UGT1A9 or UGT1A1 or UGT1A10 or UGT1A3 or UGT1A7 or UGT1A4 | 10191290
glutathione transferase (5-Ht-Moduline) | H2O + 5-Ht-Moduline ⇌ L-Leucyl-L-Serine + L-Alanyl-L-Leucine | cytosol | 2.5.1.18 | - | 10440096
Peptidyl-Dipeptidase A | H2O + N-acetyl-seryl-aspartyl-lysyl-proline ⇌ lysyl-proline + N-acetyl-seryl-aspartate | extracellular | 3.4.15.1 | ACE2 or ACE | 11244003
Quinine 3-Monooxygenase | H+ + NADPH + O2 + Diazepam → formaldehyde + H2O + NADP+ + Nordazepam | cytosol | 1.14.14.55 | - | 9586962
Quinine 3-Monooxygenase | H+ + NADPH + O2 + Diazepam → formaldehyde + H2O + NADP+ + Nordazepam | endoplasmic reticulum | 1.14.14.55 | CYP3A4 | 9586962
Peroxidase | chloride + H+ + H2O2 ⇌ H2O + hypochlorite | extracellular | 1.11.1.7 | LPO | 10753880
Peroxidase | H+ + hypochlorite + nitrite ⇌ H2O + nitryl-chloride | extracellular | 1.11.1.7 | LPO | 9450756
Peroxidase | chloride + H+ + H2O2 ⇌ H2O + hypochlorite | lysosome | 1.11.1.7 | MPO or PRDX6 | 10753880
Peroxidase | H+ + hypochlorite + nitrite ⇌ H2O + nitryl-chloride | lysosome | 1.11.1.7 | MPO or PRDX6 | 9450756
Peroxidase | chloride + H+ + H2O2 ⇌ H2O + hypochlorite | nucleus | 1.11.1.7 | MPO | 10753880
Peroxidase | H+ + hypochlorite + nitrite ⇌ H2O + nitryl-chloride | nucleus | 1.11.1.7 | MPO | 9450756
Beta-Glucuronidase | gamma-CEHC-glucuronide + H2O ⇌ gamma-carboxyethyl-hydroxychroman + glucuronate + H+ | extracellular | 3.2.1.31 | KL | 10191290
Beta-Glucuronidase | alpha-CEHC-glucuronide + H2O ⇌ 3-carboxy-alpha-chromanol + glucuronate + H+ | extracellular | 3.2.1.31 | KL | 10191290, 10690708, 11087858, 11818531
Beta-Glucuronidase | gamma-CEHC-glucuronide + H2O ⇌ gamma-carboxyethyl-hydroxychroman + glucuronate + H+ | lysosome | 3.2.1.31 | GUSB | 10191290
Beta-Glucuronidase | alpha-CEHC-glucuronide + H2O ⇌ 3-carboxy-alpha-chromanol + glucuronate + H+ | lysosome | 3.2.1.31 | GUSB | 10191290, 10690708, 11087858, 11818531
Glucuronosyltransferase | UDP-glucuronate + 2-Hydroxyamino-3,8-Dimethylimidazo[4,5-F]Quinoxaline → H+ + UDP + 2-Hydroxyamino-Meiqx-N2-(Beta-1-Glucosiduronyl)-2-Hydroxyamino-3,8-Dimethylimidazo[4,5-F]Quinoxaline | cytosol | 2.4.1.17 | UGT1A1 | 10537291
Glucuronosyltransferase | UDP-glucuronate + 2-Hydroxyamino-3,8-Dimethylimidazo[4,5-F]Quinoxaline → H+ + UDP + 2-Hydroxyamino-Meiqx-N2-(Beta-1-Glucosiduronyl)-2-Hydroxyamino-3,8-Dimethylimidazo[4,5-F]Quinoxaline | endoplasmic reticulum | 2.4.1.17 | UGT2B10 or UGT2B28 or UGT2B4 or UGT1A6 or UGT2B7 or UGT2B15 or UGT2B17 or UGT2B11 or UGT1A5 or UGT1A9 or UGT1A1 or UGT1A10 or UGT1A3 or UGT1A7 or UGT1A4 | 10537291
DHA to 10-peroxy-docosahexaenoate conversion | 3 DHA + 5 H+ + 5 O2- → 3 10-peroxy-docosahexaenoate + 4 H2O | cytosol | - | - | 10694406
leukotriene-B4 20-monooxygenase (3-(methylthio)propionic acid) | 3-(methylthio)propionic acid ⇌ Acrylate + Methanethiol | cytosol | 1.14.14.94 | - | 479166
carbonate hydro-lyase (carbon-dioxide-forming) | CO2 + H2O ⇌ H+ + HCO3- | cytosol | 4.2.1.1 | CA2 or CA1 or CA3 or CA7 or CA13 | -
methanol:hydrogen-peroxide oxidoreductase | H2O2 + methanol → formaldehyde + 2 H2O | cytosol | 1.11.1.6, 1.11.1.7 | PRDX6 or EPX or CAT or PXDN or LPO | 12054464
methanol:NAD+ oxidoreductase | methanol + NAD+ → formaldehyde + H+ + NADH | cytosol | 1.1.1.244 | ADHFE1 or ADH6 or ADH1A or ADH7 or ADH1B or ADH5 or ADH4 or ADH1C | -
NH4+ to H+ conversion | NH4+ ⇌ H+ + NH3 | cytosol | - | - | -
NH4+ to H+ conversion | NH4+ ⇌ H+ + NH3 | extracellular | - | - | -
Triphosphate phosphohydrolase | H2O + triphosphate → H+ + Pi + PPi | cytosol | 3.6.1.25 | - | 11278456
carbonate hydro-lyase (carbon-dioxide-forming) | CO2 + H2O ⇌ H+ + HCO3- | extracellular | 4.2.1.1 | CA12 or CA2 or CA9 or CA14 or CA6 or CA4 | 10938543, 11493685, 12713833, 12747791, 14640555, 17259996, 17504134, 17826101, 7011879, 7672338
Ferredoxin:NADP+ oxidoreductase | H+ + NADP+ + 2 reduced ferredoxin ⇌ NADPH + 2 oxidized ferredoxin | mitochondria | 1.18.1.2 | FDXR | -
diphosphate phosphohydrolase | H2O + PPi → H+ + 2 Pi | nucleus | 3.6.1.1 | LHPP or PPA2 or PRUNE1 or PPA1 | -
Triphosphate phosphohydrolase | H2O + triphosphate → H+ + Pi + PPi | mitochondria | - | - | -
peroxidase (methanol) | H2O2 + methanol → formaldehyde + 2 H2O | lysosome | 1.11.1.7, 1.11.1.8, 1.11.2.2 | MPO or PRDX6 or EPX or LPO | -
oxidized dithiothreitol to dithiothreitol conversion | oxidized dithiothreitol + 3-hydroxy-2-methyl-3-phytyl-2,3-dihydronaphthoquinone → dithiothreitol + 2,3-epoxy-2,3-dihydro-2-methyl-3-phytyl-1,4-naphthoquinone | cytosol | - | - | -
P-Cresol Sulfate Formation from P-Cresol | PAPS + P-Cresol → PAP + P-Cresol Sulfate | cytosol | 2.8.2.1 | SULT1A1 | 19667173, 22306194
Indoxyl Formation from Indole | H2O + NADP+ + Indole → 2 H+ + NADPH + Indoxyl | cytosol | 1.14.14.1 | CYP2E1 | 11808865, 12064372, 21343587
Indoxyl Sulfate Formation from Indoxyl | PAPS + Indoxyl → PAP + Indoxyl Sulfate | cytosol | 2.8.2.1 | SULT1A1 | 11808865, 12064372, 21343587
Band Membrane Protein-Methyltransferase | SAM + Band Membrane Protein (Universal, Erythrocyte --> 2.1,3,4.1) ⇌ H+ + SAH + Band Membrane Protein (Methylated, Universal, Erythrocyte -> 2.1,3,4.1) | cytosol | - | - | 21749716
Oxaloacetate Decarboxylase | H+ + OAA → CO2 + pyruvate | cytosol | 4.1.1.112 | FAHD1 | 25575590
Transport of De-Fuc Form of Pa6, Lysosomal | de-Fuc form of PA6 (wo peptide linkage) [cytosol] ⇌ de-Fuc form of PA6 (wo peptide linkage) [lysosome] | several | - | - | -
MAR20110 | H+ + OAA → CO2 + pyruvate | mitochondria | 4.1.1.112 | FAHD1 | 25575590
MAR20111 | acetyl-CoA + glyoxalate + H2O → CoA + H+ + malate | mitochondria | 2.3.3.9 | CLYBL | 24334609
MAR20014 | FADH2 + O2 → FAD + H2O2 | peroxisome | - | ACOX1 or ACOX2 or ACOX3 or DAO or DDO or NOS2 or PAOX or PIPOX or XDH | 30378035
MAR20167 | ubiquinone [mitochondria] + FMNH2 [cytosol] ⇌ FMN [cytosol] + ubiquinol [mitochondria] | several | 1.3.5.2 | DHODH | 34428349
Reduction of alpha-tocopheryl quinone by Complex III | alpha-tocopheryl quinone [cytosol] + 2 ferricytochrome C [mitochondria] + 2 H+ [mitochondria] + 2 ubiquinol [mitochondria] → alpha-tocopheryl hydroquinone [cytosol] + 2 ferrocytochrome C [mitochondria] + 4 H+ [inner mitochondria] + 2 ubiquinone [mitochondria] | several | 7.1.1.8 | UQCRC1 and UQCR11 and UQCRC2 and UQCRB and UQCRQ and UQCRFS1 and UQCRH and CYC1 and UQCR10 and MT-CYB | 16569397
Reduction of alpha-tocopheryl quinone by NADH in cytosol | alpha-tocopheryl quinone + H+ + NADH → alpha-tocopheryl hydroquinone + NAD+ | cytosol | 1.6.5.2 | NQO1 | 9271353

Subsystem: Miscellaneous